Carbon metabolism - Alteromonas sp. BL110
KEGG pathway alta01200
Organism: Alteromonas sp. BL110 (Prokaryotes > Bacteria > other Gammaproteobacteria > Alteromonas)
Genes are placed on KEGG's reference pathway by orthology. The organism may not use every step.
Only part of this genome's gene assignments is listed here.
Class: Pathway map

## Pentose phosphate pathway, oxidative phase, glucose-6P => ribulose-5P (module M00006, complete in this genome)
Step 1: beta-D-Glucose 6-phosphate => D-Glucono-1,5-lactone 6-phosphate. beta-D-Glucose 6-phosphate + NADP+ <=> D-Glucono-1,5-lactone 6-phosphate + NADPH + H+ (R02736, EC 1.1.1.363, 1.1.1.49). Catalysed by glucose-6-phosphate 1-dehydrogenase: zwf (D1814_15550). Alternatively: beta-D-Glucose 6-phosphate + NAD+ <=> D-Glucono-1,5-lactone 6-phosphate + NADH + H+ (R10907, EC 1.1.1.363). Catalysed by glucose-6-phosphate 1-dehydrogenase: zwf.
Step 2: D-Glucono-1,5-lactone 6-phosphate => 6-Phospho-D-gluconate. D-Glucono-1,5-lactone 6-phosphate + H2O <=> 6-Phospho-D-gluconate (R02035, EC 3.1.1.31). Catalysed by 6-phosphogluconolactonase: pgl (D1814_15555).
Step 3: 6-Phospho-D-gluconate => D-Ribulose 5-phosphate. 6-Phospho-D-gluconate + NADP+ <=> D-Ribulose 5-phosphate + CO2 + NADPH + H+ (R01528, EC 1.1.1.44). Catalysed by 6-phosphogluconate dehydrogenase: D1814_15600. Alternatively: 6-Phospho-D-gluconate + NAD+ <=> D-Ribulose 5-phosphate + CO2 + NADH + H+ (R10221, EC 1.1.1.343). Catalysed by 6-phosphogluconate dehydrogenase: D1814_15600.

## Pentose phosphate pathway, non-oxidative phase, fructose-6P => ribose-5P (module M00007, complete in this genome)
Step 1: D-Fructose 6-phosphate + D-Glyceraldehyde 3-phosphate <=> D-Erythrose 4-phosphate + D-Xylulose 5-phosphate (R01067, EC 2.2.1.1). Catalysed by transketolase: tkt (D1814_03805).
Step 2: D-Erythrose 4-phosphate + D-Fructose 6-phosphate <=> Sedoheptulose 7-phosphate + D-Glyceraldehyde 3-phosphate. Sedoheptulose 7-phosphate + D-Glyceraldehyde 3-phosphate <=> D-Erythrose 4-phosphate + D-Fructose 6-phosphate (R08575, EC 2.2.1.2). Catalysed by transaldolase: tal (D1814_12400).
Step 3: Sedoheptulose 7-phosphate + D-Glyceraldehyde 3-phosphate <=> D-Ribose 5-phosphate + D-Xylulose 5-phosphate (R01641, EC 2.2.1.1). Catalysed by transketolase: tkt.
Step 4: D-Xylulose 5-phosphate <=> D-Ribulose 5-phosphate. Reaction R01529.
Step 5: D-Ribulose 5-phosphate <=> D-Ribose 5-phosphate. D-Ribose 5-phosphate <=> D-Ribulose 5-phosphate (R01056, EC 5.3.1.6). Catalysed by ribose 5-phosphate isomerase A: rpiA (D1814_12885).

## Citrate cycle, first carbon oxidation, oxaloacetate => 2-oxoglutarate (module M00010, complete in this genome)
Step 1: Oxaloacetate + Acetyl-CoA <=> Citrate. Citrate + CoA <=> Acetyl-CoA + H2O + Oxaloacetate (R00351, EC 2.3.3.5). Catalysed by 2-methylcitrate synthase: D1814_12150.
Step 2: Citrate => Isocitrate. Citrate <=> cis-Aconitate + H2O (R01325, EC 4.2.1.3). Catalysed by aconitate hydratase A / 2-methylisocitrate dehydratase: acnA (D1814_05920). Then: Isocitrate <=> cis-Aconitate + H2O (R01900, EC 4.2.1.3). Catalysed by aconitate hydratase A / 2-methylisocitrate dehydratase: acnA. Alternatively: Citrate <=> Isocitrate (R01324, EC 4.2.1.3). Catalysed by aconitate hydratase A / 2-methylisocitrate dehydratase: acnA.
Step 3: Isocitrate => 2-Oxoglutarate. Isocitrate + NADP+ <=> Oxalosuccinate + NADPH + H+ (R01899, EC 1.1.1.42). Catalysed by isocitrate dehydrogenase: D1814_18435. Then: Oxalosuccinate <=> 2-Oxoglutarate + CO2 (R00268, EC 1.1.1.42). Catalysed by isocitrate dehydrogenase: D1814_18435. Alternatively: Isocitrate + NADP+ <=> 2-Oxoglutarate + CO2 + NADPH + H+ (R00267, EC 1.1.1.42). Catalysed by isocitrate dehydrogenase: D1814_18435.

## Glycine cleavage system (module M00621, partly present)
Step 1: Glycine + Lipoylprotein => [Protein]-S8-aminomethyldihydrolipoyllysine + CO2. Reaction R03425.
Step 2: [Protein]-S8-aminomethyldihydrolipoyllysine + Tetrahydrofolate <=> Dihydrolipoylprotein + 5,10-Methylenetetrahydrofolate + Ammonia (R04125, EC 2.1.2.10). Catalysed by glycine cleavage system T protein (aminomethyltransferase): gcvT (D1814_12970).
Step 3: Dihydrolipoylprotein => Lipoylprotein. Dihydrolipoylprotein + NAD+ <=> Lipoylprotein + NADH + H+ (R03815, EC 1.8.1.4). Catalysed by dihydrolipoyl dehydrogenase: lpdA (D1814_12820).
Step 4: From the substrate of step 2: Glycine + Tetrahydrofolate => Ammonia + 5,10-Methylenetetrahydrofolate. Glycine + Tetrahydrofolate + NAD+ <=> 5,10-Methylenetetrahydrofolate + Ammonia + CO2 + NADH + H+ (R01221, EC 1.4.1.27). Catalysed by dihydrolipoyl dehydrogenase: lpdA; glycine cleavage system T protein (aminomethyltransferase): gcvT; glycine cleavage system H protein: gcvH (D1814_12975).

## Further reactions
* Acetyl-CoA => Malonyl-CoA. ATP + Acetyl-CoA + HCO3- <=> ADP + Orthophosphate + Malonyl-CoA (R00742, EC 6.4.1.2). Catalysed by acetyl-CoA carboxylase, biotin carboxylase subunit: accC (D1814_08385).
* 3-Hydroxypropionyl-CoA => Propenoyl-CoA. 3-Hydroxypropionyl-CoA <=> Propenoyl-CoA + H2O (R03045, EC 4.2.1.17). Catalysed by 3-hydroxyacyl-CoA dehydrogenase / enoyl-CoA hydratase / 3-hydroxybutyryl-CoA epimerase: fadJ (D1814_01870); 3-hydroxyacyl-CoA dehydrogenase / enoyl-CoA hydratase / 3-hydroxybutyryl-CoA epimerase / enoyl-CoA isomerase: fadB (D1814_04915).
* Succinate <=> Fumarate. Quinone + Succinate <=> Hydroquinone + Fumarate (R02164, EC 1.3.5.1). Catalysed by succinate dehydrogenase membrane anchor subunit: sdhD (D1814_17845).
* Crotonoyl-CoA <=> (S)-3-Hydroxybutanoyl-CoA. (S)-3-Hydroxybutanoyl-CoA <=> Crotonoyl-CoA + H2O (R03026, EC 4.2.1.17). Catalysed by 3-hydroxyacyl-CoA dehydrogenase / enoyl-CoA hydratase / 3-hydroxybutyryl-CoA epimerase: fadJ; 3-hydroxyacyl-CoA dehydrogenase / enoyl-CoA hydratase / 3-hydroxybutyryl-CoA epimerase / enoyl-CoA isomerase: fadB.
* (S)-3-Hydroxybutanoyl-CoA <=> Acetoacetyl-CoA. (S)-3-Hydroxybutanoyl-CoA + NAD+ <=> Acetoacetyl-CoA + NADH + H+ (R01975, EC 1.1.1.35). Catalysed by 3-hydroxyacyl-CoA dehydrogenase / enoyl-CoA hydratase / 3-hydroxybutyryl-CoA epimerase: fadJ; 3-hydroxyacyl-CoA dehydrogenase / enoyl-CoA hydratase / 3-hydroxybutyryl-CoA epimerase / enoyl-CoA isomerase: fadB.
* Succinate <=> Succinyl-CoA. ATP + Succinate + CoA <=> ADP + Orthophosphate + Succinyl-CoA (R00405, EC 6.2.1.5). Catalysed by succinyl-CoA synthetase alpha subunit: D1814_17815.
* 3-Phospho-D-glycerate <=> 3-Phospho-D-glyceroyl phosphate. ATP + 3-Phospho-D-glycerate <=> ADP + 3-Phospho-D-glyceroyl phosphate (R01512, EC 2.7.2.3). Catalysed by phosphoglycerate kinase: pgk (D1814_03795).
* Phosphoenolpyruvate => Pyruvate. ATP + Pyruvate <=> ADP + Phosphoenolpyruvate (R00200, EC 2.7.1.40). Catalysed by pyruvate kinase: pyk (D1814_15540).
* D-Glycerate => 3-Phospho-D-glycerate. ATP + D-Glycerate <=> ADP + 3-Phospho-D-glycerate (R01514, EC 2.7.1.31). Catalysed by D-glycerate 3-kinase: D1814_16525.
* Acetate => Acetyl-CoA. ATP + Acetate + CoA <=> AMP + Diphosphate + Acetyl-CoA (R00235, EC 6.2.1.1). Catalysed by acetyl-CoA synthetase: acs (D1814_10380).
* 10-Formyltetrahydrofolate => 5,10-Methenyltetrahydrofolate. 5,10-Methenyltetrahydrofolate + H2O <=> 10-Formyltetrahydrofolate + H+ (R01655, EC 3.5.4.9). Catalysed by methylenetetrahydrofolate dehydrogenase (NADP+) / methenyltetrahydrofolate cyclohydrolase: folD (D1814_14020).
* 5,10-Methenyltetrahydrofolate => 5,10-Methylenetetrahydrofolate. 5,10-Methylenetetrahydrofolate + NADP+ <=> 5,10-Methenyltetrahydrofolate + NADPH (R01220, EC 1.5.1.5). Catalysed by methylenetetrahydrofolate dehydrogenase (NADP+) / methenyltetrahydrofolate cyclohydrolase: folD.
* 3-Oxopropanoate => Acetyl-CoA. 3-Oxopropanoate + CoA + NAD+ <=> Acetyl-CoA + CO2 + NADH + H+ (R00705, EC 1.2.1.18, 1.2.1.27). Catalysed by malonate-semialdehyde dehydrogenase (acetylating) / methylmalonate-semialdehyde dehydrogenase: mmsA (D1814_10635), mmsA (D1814_11240).
* 3-Oxopropanoate => Acetyl-CoA. 3-Oxopropanoate + CoA + NADP+ <=> Acetyl-CoA + CO2 + NADPH + H+ (R00706, EC 1.2.1.18). Catalysed by malonate-semialdehyde dehydrogenase (acetylating) / methylmalonate-semialdehyde dehydrogenase: mmsA.
* O-Phospho-L-serine => L-Serine. O-Phospho-L-serine + H2O <=> L-Serine + Orthophosphate (R00582, EC 3.1.3.3). Catalysed by phosphoserine phosphatase: serB (D1814_14325).
* O-Acetyl-L-serine + Hydrogen sulfide => L-Cysteine. O-Acetyl-L-serine + Hydrogen sulfide <=> L-Cysteine + Acetate (R00897, EC 2.5.1.47). Catalysed by cysteine synthase: D1814_02265.
* 2-Methylcitrate => 2-Methyl-trans-aconitate. 2-Methylcitrate <=> 2-Methyl-trans-aconitate + H2O (R11263, EC 4.2.1.117). Catalysed by 2-methylcitrate dehydratase (2-methyl-trans-aconitate forming): acnD (D1814_12145).
* (Z)-But-2-ene-1,2,3-tricarboxylate <=> (2S,3R)-3-Hydroxybutane-1,2,3-tricarboxylate. (2S,3R)-3-Hydroxybutane-1,2,3-tricarboxylate <=> (Z)-But-2-ene-1,2,3-tricarboxylate + H2O (R04425, EC 4.2.1.99). Catalysed by aconitate hydratase A / 2-methylisocitrate dehydratase: acnA.
* Pyruvate => Acetyl-CoA. Pyruvate + CoA + NAD+ <=> Acetyl-CoA + CO2 + NADH + H+ (R00209, EC 1.2.1.104). Catalysed by pyruvate dehydrogenase E1 component: aceE (D1814_12810); dihydrolipoyl dehydrogenase: lpdA.
* Crotonoyl-CoA => Butanoyl-CoA. Butanoyl-CoA + NAD+ <=> Crotonoyl-CoA + NADH + H+ (R01171, EC 1.3.1.44). Catalysed by enoyl-[acyl-carrier protein] reductase / trans-2-enoyl-CoA reductase (NAD+): D1814_10530.
* 2-Oxoglutarate => Succinyl-CoA. 2-Oxoglutarate + CoA + NAD+ <=> Succinyl-CoA + CO2 + NADH + H+ (R08549, EC 1.2.1.105). Catalysed by 2-oxoglutarate dehydrogenase E1 component: sucA (D1814_17830); dihydrolipoyl dehydrogenase: lpdA.
* L-Serine => Ammonia + Pyruvate. L-Serine <=> Pyruvate + Ammonia (R00220, EC 4.3.1.19). Catalysed by threonine dehydratase: ilvA (D1814_07920).
* Formaldehyde => Formate. S-Formylglutathione + H2O <=> Formate + Glutathione (R00527, EC 3.1.2.12). Catalysed by S-formylglutathione hydrolase: fghA (D1814_10850).

## Modules complete in this genome
* Cysteine biosynthesis, serine => cysteine (M00021)
* Citrate cycle, first carbon oxidation, oxaloacetate => 2-oxoglutarate (M00010)
* Citrate cycle, second carbon oxidation, 2-oxoglutarate => oxaloacetate (M00011)
* Glyoxylate cycle (M00012)
* Glycolysis, core module involving three-carbon compounds (M00002)
* Pentose phosphate pathway, oxidative phase, glucose-6P => ribulose-5P (M00006)
* Glycolysis (Embden-Meyerhof pathway), glucose => pyruvate (M00001)
* Pentose phosphate pathway, non-oxidative phase, fructose-6P => ribose-5P (M00007)
* Entner-Doudoroff pathway, glucose-6P => glyceraldehyde-3P + pyruvate (M00008)
